Histidine metabolism in Prevotella stercorea DSM 18206
Subsystem of AGORA 1.03 Prevotella stercorea DSM 18206, a genome-scale metabolic model of Prevotella stercorea DSM 18206. It holds 4 reactions and 4 genes.

1. Histidase (HISD)
   L-histidine -> Ammonium + Urocanate  (cytosol)
   Genes: g.23116.CDS.594

2. Urocanase (URCN), EC 4.2.1.49
   Water + Urocanate -> 4-Imidazolone-5-propanoate  (cytosol)
   Genes: g.23116.CDS.536

3. Imidazolonepropionase (IZPN), EC 3.5.2, 3.5.2.7
   4-Imidazolone-5-propanoate + Water -> N-Formimidoyl-L-glutamate + proton  (cytosol)
   Genes: g.23116.CDS.459

4. Histidinol-phosphate aminotransferase (EC 2.6.1.9) (HSTPTr)
   2-Oxoglutarate + L-Histidinol phosphate <-> L-glutamate(1-) + 3-(Imidazol-4-yl)-2-oxopropyl phosphate  (cytosol)
   Genes: g.23116.CDS.2360 and unknown gene